Tyrosine, Tryptophan, and Phenylalanine Metabolism in an organism or community that the file does not name
Subsystem of bin_26_metaspades (gzampieri/coco_paper), a genome-scale metabolic model of an organism or community that the file does not name. It holds 22 reactions and 20 genes.
The model file names no subsystems; reactions are grouped by the subsystem or pathway that their identifiers have in BiGG, VMH, KEGG or MetaCyc, so a group may be only a fragment of its pathway.

1. 3-deoxy-D-arabino-heptulosonate 7-phosphate synthetase (DDPA), EC 2.5.1.54
   D-Erythrose 4-phosphate + H2O + Phosphoenolpyruvate => 2-Dehydro-3-deoxy-D-arabino-heptonate 7-phosphate + Phosphate  (cytosol)

2. 3-dehydroquinate synthase (DHQS), EC 4.2.3.4
   2-Dehydro-3-deoxy-D-arabino-heptonate 7-phosphate => 3-Dehydroquinate + Phosphate  (cytosol)
   Genes: bin_26_metaspades__9_71

3. 3-dehydroquinate dehydratase, irreversible (DHQTi), EC 4.2.1.10
   3-Dehydroquinate => 3-Dehydroshikimate + H2O  (cytosol)
   Genes: bin_26_metaspades__3_28

4. Shikimate dehydrogenase (SHK3Dr), EC 1.1.1.282
   3-Dehydroshikimate + H+ + Nicotinamide adenine dinucleotide phosphate - reduced <=> Nicotinamide adenine dinucleotide phosphate + Shikimate  (cytosol)
   Genes: bin_26_metaspades__1_192 or bin_26_metaspades__4_105

5. Shikimate kinase (SHKK), EC 2.7.1.71
   ATP + Shikimate => ADP + H+ + Shikimate 5-phosphate  (cytosol)
   Genes: bin_26_metaspades__9_71

6. 3-phosphoshikimate 1-carboxyvinyltransferase (PSCVT), EC 2.5.1.19
   Phosphoenolpyruvate + Shikimate 5-phosphate <=> 5-O-(1-Carboxyvinyl)-3-phosphoshikimate + Phosphate  (cytosol)
   Genes: bin_26_metaspades__1_12

7. Chorismate synthase (CHORS), EC 4.2.3.5
   5-O-(1-Carboxyvinyl)-3-phosphoshikimate => Chorismate + Phosphate  (cytosol)
   Genes: bin_26_metaspades__1_11

8. Chorismate mutase (CHORM), EC 5.4.99.5
   Chorismate => Prephenate  (cytosol)
   Genes: bin_26_metaspades__14_17 or bin_26_metaspades__1_10

9. Prephenate dehydratase (PPNDH), EC 4.2.1.91
   H+ + Prephenate => CO2 + H2O + Phenylpyruvate  (cytosol)
   Genes: bin_26_metaspades__1_10

10. Indolepyruvate ferredoxin oxidoreductase (phenylpyvurate) (IOR2b)
   Coenzyme A + Phenylpyruvate + Ferredoxin (oxidized form 4:2) <=> CO2 + H+ + Phenylacetyl-CoA + Ferredoxin (reduced form 4:2)  (cytosol)
   Genes: (bin_26_metaspades__23_12 and bin_26_metaspades__23_13) or (bin_26_metaspades__3_36 and bin_26_metaspades__3_37 and bin_26_metaspades__3_38 and bin_26_metaspades__3_39)

11. Indolepyruvate ferredoxin oxidoreductase (hydroxyphenylpyvurate) (IOR3b)
   3-(4-Hydroxyphenyl)pyruvate + Coenzyme A + Ferredoxin (oxidized form 4:2) <=> CO2 + H+ + 4 Hydroxyphenylacetyl CoA C29H42N7O18P3S + Ferredoxin (reduced form 4:2)  (cytosol)
   Genes: (bin_26_metaspades__23_12 and bin_26_metaspades__23_13) or (bin_26_metaspades__3_36 and bin_26_metaspades__3_37 and bin_26_metaspades__3_38 and bin_26_metaspades__3_39)

12. Indolepyruvate ferredoxin oxidoreductase (IORb)
   Coenzyme A + Indolepyruvate + Ferredoxin (oxidized form 4:2) <=> CO2 + H+ + Ferredoxin (reduced form 4:2) + S-2-(indol-3-yl)acetyl-CoA  (cytosol)
   Genes: (bin_26_metaspades__23_12 and bin_26_metaspades__23_13) or (bin_26_metaspades__3_36 and bin_26_metaspades__3_37 and bin_26_metaspades__3_38 and bin_26_metaspades__3_39)

13. Phenylalanine transaminase (PHETA1), EC 2.6.1.9
   2-Oxoglutarate + L-Phenylalanine <=> L-Glutamate + Phenylpyruvate  (cytosol)
   Genes: bin_26_metaspades__1_129 or bin_26_metaspades__27_21 or bin_26_metaspades__33_17 or bin_26_metaspades__35_1 or bin_26_metaspades__37_14

14. Tyrosine transaminase (TYRTA), EC 2.6.1.1, 2.6.1.5, 2.6.1.57
   2-Oxoglutarate + L-Tyrosine <=> 3-(4-Hydroxyphenyl)pyruvate + L-Glutamate  (cytosol)
   Genes: bin_26_metaspades__1_129 or bin_26_metaspades__27_21 or bin_26_metaspades__33_17 or bin_26_metaspades__35_1 or bin_26_metaspades__37_14

15. Anthranilate synthase (ANS), EC 4.1.3.27
   Chorismate + L-Glutamine => Anthranilate + L-Glutamate + H+ + Pyruvate  (cytosol)

16. Anthranilate phosphoribosyltransferase (ANPRT), EC 2.4.2.18
   Anthranilate + 5-Phospho-alpha-D-ribose 1-diphosphate => Diphosphate + N-(5-Phospho-D-ribosyl)anthranilate  (cytosol)

17. Phosphoribosylanthranilate isomerase (irreversible) (PRAIi), EC 5.3.1.24
   N-(5-Phospho-D-ribosyl)anthranilate => 1-(2-Carboxyphenylamino)-1-deoxy-D-ribulose 5-phosphate  (cytosol)

18. Indole-3-glycerol-phosphate synthase (IGPS), EC 4.1.1.48
   1-(2-Carboxyphenylamino)-1-deoxy-D-ribulose 5-phosphate + H+ => C'-(3-Indolyl)-glycerol 3-phosphate + CO2 + H2O  (cytosol)

19. Tryptophan synthase (indoleglycerol phosphate) (TRPS3), EC 4.2.1.20
   C'-(3-Indolyl)-glycerol 3-phosphate => Glyceraldehyde 3-phosphate + Indole  (cytosol)

20. Tryptophanase (L-tryptophan) (TRPAS2), EC 4.1.99.1
   H2O + L-Tryptophan <=> Indole + Ammonium + Pyruvate  (cytosol)
   Genes: bin_26_metaspades__45_1

21. Tryptophan synthase (indole) (TRPS2), EC 4.2.1.20
   Indole + L-Serine => H2O + L-Tryptophan  (cytosol)

22. Quinate dehydrogenase (QUINDH), EC 1.1.1.282
   Nicotinamide adenine dinucleotide + Quinate <=> 3-Dehydroquinate + 2 H+ + Nicotinamide adenine dinucleotide - reduced  (cytosol)
   Genes: bin_26_metaspades__1_192 or bin_26_metaspades__4_105